EromaleaeSJ2008 (maureencarey/paradigm): Cell Envelope Biosynthesis
Organism: an organism or community that the file does not name
8 reactions and 6 genes.
The model file names no subsystems; reactions are grouped by the subsystem or pathway that their identifiers have in BiGG, VMH, KEGG or MetaCyc, so a group may be only a fragment of its pathway.

- Acetyl-CoA + D-Glucosamine 1-phosphate -> N-Acetyl-D-glucosamine 1-phosphate + CoA + H+ in the cytosol. Glucosamine-1-phosphate N-acetyltransferase (EC 2.3.1.157, 2.3.1.4), encoded by EROM_110560-t26_1-p1.
- N-Acetyl-D-glucosamine 1-phosphate + H+ + UTP -> Diphosphate + UDP-N-acetyl-D-glucosamine in the cytosol. UDP-N-acetylglucosamine diphosphorylase (EC 2.7.7.23), encoded by EROM_110560-t26_1-p1 or EROM_111670-t26_1-p1.
- GDP + H+ + D-Mannose 1-phosphate -> GDP-D-mannose + Phosphate in the cytosol. Mannose-1-phosphate guanylyltransferase (GDP) (EC 2.7.7.22), encoded by EROM_110560-t26_1-p1.
- D-Glucose 1-phosphate + H+ + UTP -> Diphosphate + UDPglucose in the cytosol. UTP-glucose-1-phosphate uridylyltransferase (irreversible) (EC 2.7.7.64, 2.7.7.9), encoded by EROM_030180-t26_1-p1 or EROM_110560-t26_1-p1.
- CTP + D-Glucose 1-phosphate + H+ -> CDP-glucose + Diphosphate in the cytosol. Alpha-D-glucose cytidylyltransferase (EC 2.7.7.33), encoded by EROM_110560-t26_1-p1.
- DTTP + D-Glucose 1-phosphate + H+ -> DTDPglucose + Diphosphate in the cytosol. Glucose-1-phosphate thymidylyltransferase (EC 2.7.7.24), encoded by EROM_110560-t26_1-p1.
- D-Glucosamine 1-phosphate -> D-Glucosamine 6-phosphate in the cytosol. Phosphoglucosamine mutase (EC 5.4.2.10), encoded by EROM_010440-t26_1-p1 or EROM_030240-t26_1-p1.
- D-Fructose 6-phosphate + L-Glutamine -> D-Glucosamine 6-phosphate + L-Glutamate in the cytosol. Glutamine-fructose-6-phosphate transaminase (EC 2.6.1.16), encoded by EROM_071220-t26_1-p1.